Lysine degradation in Bacillus amyloliquefaciens IT-45
Subsystem of Path2Models BMID000000142558, a genome-scale metabolic model of Bacillus amyloliquefaciens IT-45. It holds 8 reactions and 10 genes.
The model assigns no subsystems; reactions are grouped by the KEGG pathway of their KEGG reaction, so a group may be only a fragment of its pathway. Arrows are two-way because the pipeline did not curate directions.

- H(+) + NADH(2-) + acetoacetyl-CoA(4-) <-> (S)-3-hydroxybutanoyl-CoA(4-) + NAD(+) in the intracellular. (S)-3-Hydroxybutanoyl-CoA:NAD+ oxidoreductase (EC 1.1.1.157, 1.1.1.211, 1.1.1.35), encoded by KSO_004185 or KSO_008175. KEGG R01975.
- H2O + crotonoyl-CoA(4-) <-> (S)-3-hydroxybutanoyl-CoA(4-) in the intracellular. (S)-3-Hydroxybutanoyl-CoA hydro-lyase (EC 4.2.1.-, 4.2.1.116, 4.2.1.17, 4.2.1.55), encoded by KSO_006250. KEGG R03026.
- CoA + acetoacetyl-CoA(4-) <-> 2 acetyl-CoA(4-) in the intracellular. Acetyl-CoA:acetyl-CoA C-acetyltransferase (EC 2.3.1.16, 2.3.1.9), encoded by KSO_008170 or KSO_014590. KEGG R00238.
- 2-oxoglutarate + L-2-aminoadipate <-> 2-oxoadipate(2-) + L-glutamate in the intracellular. L-2-aminoadipate:2-oxoglutarate aminotransferase (EC 2.6.1.39), encoded by KSO_003380. KEGG R01939.
- 2 H(+) + 2-oxoadipate(2-) + Enzyme N6-(lipoyl)lysine <-> CO(2) + [Dihydrolipoyllysine-residue succinyltransferase] S-glutaryldihydrolipoyllysine in the intracellular. 2-Oxoadipate:lipoamde 2-oxidoreductase(decarboxylating and acceptor-succinylating) (EC 1.2.4.2), encoded by KSO_009800. KEGG R01940.
- dihydrolipoylprotein + glutaryl-CoA(5-) <-> CoA + [Dihydrolipoyllysine-residue succinyltransferase] S-glutaryldihydrolipoyllysine in the intracellular. Glutaryl-CoA:dihydrolipoamide S-succinyltransferase (EC 2.3.1.61), encoded by KSO_009805. KEGG R02571.
- a 2-oxocarboxylate + D-lysinium(1+) <-> a D-amino acid + 6-amino-2-oxohexanoic acid zwitterion in the intracellular. D-Lysine:2-oxocarboxylate aminotransferase (EC 2.6.1.21), encoded by KSO_014925. KEGG R02851.
- H2O + N(6)-hydroxy-L-lysine zwitterion + NADP(+) <-> dioxygen + NADPH + L-lysinium(1+) in the intracellular. L-lysine,NADPH:oxygen oxidoreductase (6-hydroxylating) (EC 1.14.13.59), encoded by KSO_014840. KEGG R00448.